# Cardiolipin Biosynthesis CL(10:0/i-16:0/i-16:0/i-18:0) (SMP0181810, PW183502)

Organism: Homo sapiens
Category: Metabolic

## Summary
Cardiolipin (CL) is an important component of the inner mitochondrial membrane where it constitutes about 20% of the total lipid composition. It is essential for the optimal function of numerous enzymes that are involved in mitochondrial energy metabolism (Wikipedia). Cardiolipin biosynthesis occurs mainly in the mitochondria, but there also exists an alternative synthesis route for CDP-diacylglycerol that takes place in the endoplasmic reticulum. This second route may supplement this pathway. All membrane-localized enzymes are coloured dark green in the image. First, dihydroxyacetone phosphate (or glycerone phosphate) from glycolysis is used by the cytosolic enzyme glycerol-3-phosphate dehydrogenase [NAD(+)] to synthesize sn-glycerol 3-phosphate. Second, the mitochondrial outer membrane enzyme glycerol-3-phosphate acyltransferase esterifies an acyl-group to the sn-1 position of sn-glycerol 3-phosphate to form 1-acyl-sn-glycerol 3-phosphate (lysophosphatidic acid or LPA). Third, the enzyme 1-acyl-sn-glycerol-3-phosphate acyltransferase converts LPA into phosphatidic acid (PA or 1,2-diacyl-sn-glycerol 3-phosphate) by esterifying an acyl-group to the sn-2 position of the glycerol backbone. PA is then transferred to the inner mitochondrial membrane to continue cardiolipin synthesis. Fourth, magnesium-dependent phosphatidate cytidylyltransferase catalyzes the conversion of PA into CDP-diacylglycerol. Fifth, CDP-diacylglycerol--glycerol-3-phosphate 3-phosphatidyltransferase synthesizes phosphatidylglycerophosphate (PGP). Sixth, phosphatidylglycerophosphatase and protein-tyrosine phosphatase dephosphorylates PGP to form phosphatidylglycerol (PG). Last, cardiolipin synthase catalyzes the synthesis of cardiolipin by transferring a phosphatidyl group from a second CDP-diacylglycerol to PG. It requires a divalent metal cation cofactor.

## Reactions among these elements
1. Dihydroxyacetone phosphate + NADH => Glycerol 3-phosphate + NAD; catalysed by Glycerol-3-phosphate dehydrogenase [NAD(+)], cytoplasmic (GPD1)
2. Decanoyl-CoA + Glycerol 3-phosphate => Coenzyme A + LysoPA(10:0/0:0); catalysed by Glycerol-3-phosphate acyltransferase (GPAM), glycerol-3-phosphate acyltransferase
3. LysoPA(10:0/0:0) + Isohexadecanoyl-CoA => Coenzyme A + PA(10:0/i-16:0); catalysed by 1-Acyl-sn-glycerol-3-phosphate acyltransferase epsilon

## Proteins
Glycerol-3-phosphate dehydrogenase [NAD(+)], cytoplasmic (GPD1, P21695); 1-Acyl-sn-glycerol-3-phosphate acyltransferase epsilon (AGPAT5, Q9NUQ2); Phosphatidate cytidylyltransferase 2 (CDS2, O95674); CDP-diacylglycerol--glycerol-3-phosphate 3-phosphatidyltransferase, mitochondrial (PGS1, Q32NB8); Phosphatidylglycerophosphatase and protein-tyrosine phosphatase 1 (PTPMT1, Q8WUK0); Cardiolipin synthase (CRLS1, Q9UJA2); Glycerol-3-phosphate acyltransferase

## Genes in the diagram
GPAM

## Metabolites
CDP-DG(i-16:0/i-18:0); Coenzyme A; Cytidine monophosphate; Cytidine triphosphate; Decanoyl-CoA; Dihydroxyacetone phosphate; Glycerol 3-phosphate; Hydrogen Ion; Isohexadecanoyl-CoA; LysoPA(10:0/0:0); NAD; NADH; PA(10:0/i-16:0); PG(16:0/16:0); Phosphate; Pyrophosphate; Water

## References
PMID 16678169, PMID 21173190, PMID 22409430, PMID 16460752, PMID 24549054, PMID 7772607, PMID 14702039, PMID 17974005